Pathway: Biofilm formation - Pseudomonas aeruginosa - Pseudomonas chlororaphis subsp. piscium
KEGG pathway pchp02025
Organism: Pseudomonas chlororaphis subsp. piscium (Prokaryotes > Bacteria > other Gammaproteobacteria > Pseudomonas)
Derived from the reference map by orthology, which does not show that the pathway is active here.
Only part of this genome's gene assignments is listed here.
Class: Cellular Processes > Cellular community - prokaryotes

[Interactions and regulation (reference wiring, genes placed by orthology)]
The complex of C4K32_5902 [chpC] + C4K32_5905 [pilI] + C4K32_5904 [pilJ] + C4K32_5903 [chpA] activates C4K32_5906 [pilH] and C4K32_5907 [pilG] by phosphorylation.
C4K32_0199 [crp] group (C4K32_0199 [crp], C4K32_0218 [crp], C4K32_1568 [crp], C4K32_5679 [crp]) induces expression of C4K32_2161 [exsA].
C4K32_0199 [crp] group represses expression of C4K32_1711 [flrA].
C4K32_4403 [sagS] activates C4K32_1722 [hptB] by phosphorylation.
C4K32_1722 [hptB] activates C4K32_1721 [hsbR] by phosphorylation.
C4K32_1721 [hsbR] inhibits C4K32_1720 [hsbA] by phosphorylation.
C4K32_1720 [hsbA] inhibits C4K32_4663 [flgM].
C4K32_4663 [flgM] inhibits C4K32_1735 [fliA].
C4K32_1819 [two-component system, sensor histidine kinase] activates C4K32_1722 [hptB] by phosphorylation.
C4K32_5504 [ladS] activates C4K32_4632 [barA].
C4K32_4632 [barA] activates C4K32_3730 [uvrY] by phosphorylation.
C4K32_4683 [csrA] represses expression of C4K32_3648 [ppkA] group (C4K32_3648 [ppkA], C4K32_6164 [stp1], C4K32_3650 [impM], C4K32_3653 [impJ], C4K32_3655 [fha1], C4K32_3656 [impA], C4K32_6180 [impC], C4K32_3665 [impH], C4K32_6173 [impH]) and C4K32_4481 [algA] group (C4K32_4481 [algA], C4K32_5368 [pslC], C4K32_5369 [pslD], C4K32_5370 [pslE], C4K32_5372 [pslG], C4K32_5373 [pslH], C4K32_5375 [pslJ], C4K32_5377 [pslK]).
C4K32_4683 [csrA] indirectly inhibits C4K32_4904 [sadC] and C4K32_5258 [rhlR].
The complex of C4K32_1200 [wspA] + C4K32_1201 [wspB]/C4K32_1203 [wspD] + C4K32_1204 [wspE] activates C4K32_1206 [wspR] and C4K32_1205 [wspF] by phosphorylation.
C4K32_1205 [wspF] inhibits C4K32_1200 [wspA].
C4K32_0718 [retS] inhibits C4K32_4632 [barA].
3',5'-Cyclic diGMP activates C4K32_1101 [alg44].
3',5'-Cyclic diGMP inhibits C4K32_1711 [flrA].
C4K32_1711 [flrA] represses expression of C4K32_4481 [algA] group.

[Genes]
C4K32_3174: Anthranilate synthase, aminase component [K01657; EC 4.1.3.27]
C4K32_5685: Anthranilate synthase, aminase component [K01657; EC 4.1.3.27]
C4K32_3175: Anthranilate synthase, amidotransferase component [K01658; EC 4.1.3.27]
C4K32_5683: anthranilate synthase, component II [K01658; EC 4.1.3.27]
C4K32_4663: negative regulator of flagellin synthesis FlgM [K02398]
C4K32_1735: RNA polymerase sigma factor FliA [K02405]
C4K32_5907: twitching motility two-component system response regulator PilG [K02657]
C4K32_5906: twitching motility two-component system response regulator PilH [K02658]
C4K32_5905: twitching motility protein PilI [K02659]
C4K32_5904: twitching motility protein PilJ [K02660]
C4K32_4683: Carbon storage regulator [K03563]
C4K32_0550: 3',5'-cyclic-AMP phosphodiesterase [K03651; EC 3.1.4.53]
C4K32_5903: chemosensory pili system protein ChpA (sensor histidine kinase/response regulator) [K06596]
C4K32_5902: chemosensory pili system protein ChpC [K06598]
C4K32_4632: two-component system, NarL family, sensor histidine kinase BarA [K07678; EC 2.7.13.3]
C4K32_3730: two-component system, NarL family, invasion response regulator UvrY [K07689]
C4K32_0199: cAMP-binding protein [K10914]
C4K32_0218: Transcriptional regulator, Crp/Fnr family [K10914]
C4K32_1568: Cyclic nucleotide-binding protein [K10914]
C4K32_5679: Cyclic AMP receptor protein [K10914]
C4K32_1711: sigma-54 dependent transcriptional regulator, flagellar regulatory protein [K10941]
C4K32_1206: two-component system, chemotaxis family, response regulator WspR [K11444; EC 2.7.7.65]
C4K32_3650: type VI secretion system protein ImpM [K11890]
C4K32_3653: Uncharacterized protein ImpJ/VasE [K11893]
C4K32_3665: Uncharacterized protein ImpH/VasB [K11895]
C4K32_6173: Uncharacterized protein ImpH/VasB [K11895]
C4K32_6180: Uncharacterized protein ImpC [K11900]
C4K32_3656: type VI secretion system protein ImpA [K11902]
C4K32_3648: serine/threonine-protein kinase PpkA [K11912; EC 2.7.11.1]
C4K32_3655: type VI secretion system protein [K11913]
C4K32_6164: Protein serine/threonine phosphatase PrpC, regulation of stationary phase [K11915; EC 3.1.3.16]
C4K32_5257: Autoinducer synthesis protein SolI [K13061; EC 2.3.1.184]
C4K32_1200: methyl-accepting chemotaxis protein WspA [K13487]
C4K32_1201: chemotaxis-related protein WspB [K13488]
C4K32_1203: chemotaxis-related protein WspD [K13489]
C4K32_1204: two-component system, chemotaxis family, sensor histidine kinase and response regulator WspE [K13490]
C4K32_1205: two-component system, chemotaxis family, response regulator WspF [K13491; EC 3.1.1.61]
C4K32_4481: Mannose-1-phosphate guanylyltransferase [K16011; EC 2.7.7.13, 5.3.1.8]
C4K32_5258: transcriptional regulator, LuxR autoinducer regulated family [K18099]
C4K32_1101: mannuronan synthase [K19291; EC 2.4.1.33]
C4K32_2161: AraC family transcriptional regulator, exoenzyme S synthesis regulatory protein ExsA [K20968]
C4K32_5504: two-component system, sensor histidine kinase LadS [K20971]
C4K32_0718: two-component system, sensor histidine kinase RetS [K20972]
C4K32_4403: two-component system, sensor histidine kinase SagS [K20973; EC 2.7.13.3]
C4K32_1819: two-component system, sensor histidine kinase [K20974; EC 2.7.13.3]
C4K32_1722: histidine phosphotransfer protein HptB [K20976]
C4K32_1721: two-component system, HptB-dependent secretion and biofilm response regulator [K20977]
C4K32_1720: HptB-dependent secretion and biofilm anti anti-sigma factor [K20978]
C4K32_5369: polysaccharide biosynthesis/export protein PslD [K20987]
C4K32_5370: polysaccharide biosynthesis protein PslE [K20998]
C4K32_5372: polysaccharide biosynthesis protein PslG [K21000]
C4K32_5373: polysaccharide biosynthesis protein PslH [K21001]
C4K32_5375: polysaccharide biosynthesis protein PslJ [K21003]
C4K32_5377: polysaccharide biosynthesis protein PslK [K21004]
C4K32_4904: diguanylate cyclase [K21019; EC 2.7.7.65]
C4K32_0802: diguanylate cyclase [K21021; EC 2.7.7.65]
C4K32_2913: diguanylate cyclase [K21023; EC 2.7.7.65]
C4K32_4934: c-di-GMP phosphodiesterase [K21024; EC 3.1.4.52]
C4K32_5368: polysaccharide biosynthesis protein PslC [K25205]
